GEM_coregenes_L_fermentum__in_MRS (Wannesvb/2025_GEMS_syncom_vagina): Butanoate metabolism
Organism: an organism or community that the file does not name
5 reactions and 4 genes.
The model file names no subsystems; reactions are grouped by the subsystem or pathway that their identifiers have in BiGG, VMH, KEGG or MetaCyc, so a group may be only a fragment of its pathway.

reaction | equation | compartment | EC | gene rule | PMID
R R  butanediol dehydrogenase | R R 2 3 Butanediol + Nicotinamide adenine dinucleotide ⇌ R Acetoin + H+ + Nicotinamide adenine dinucleotide - reduced | cytosol | 1.1.1.4 | GCF_012070605_1_ASM1207060v1_protein_faa_WP_167803871_1 | -
Acetoin dehydrogenase | R Acetoin + Nicotinamide adenine dinucleotide → Diacetyl + H+ + Nicotinamide adenine dinucleotide - reduced | cytosol | 1.1.1.303 | GCF_022844685_1_ASM2284468v1_protein_faa_WP_057727540_1 | -
Butyrate kinase | ATP + Butyrate (n-C4:0) ⇌ ADP + Butanoyl phosphate | cytosol | 2.7.2.7 | - | -
Phosphate butyryltransferase | Butanoyl-CoA + Phosphate ⇌ Butanoyl phosphate + Coenzyme A | cytosol | 2.3.1.19 | GCF_028743095_1_ASM2874309v1_protein_faa_WP_003682658_1 | -
HCO3 equilibration reaction | CO2 + H2O ⇌ H+ + Bicarbonate | cytosol | 4.2.1.1 | GCF_030939465_1_ASM3093946v1_protein_faa_WP_003617037_1 (can also be spontaneous) | -

Genes: GCF_022844685_1_ASM2284468v1_protein_faa_WP_057727540_1, GCF_012070605_1_ASM1207060v1_protein_faa_WP_167803871_1, GCF_030939465_1_ASM3093946v1_protein_faa_WP_003617037_1, GCF_028743095_1_ASM2874309v1_protein_faa_WP_003682658_1